Tyrosine, Tryptophan, and Phenylalanine Metabolism in an organism or community that the file does not name
Subsystem of MegaModel for ASV00588;seqs=31897;samples=216 from 1 members (ModelSEED/MicrobiomeNotebooks), a genome-scale metabolic model of an organism or community that the file does not name. It holds 18 reactions and 27 genes.
The model file names no subsystems; reactions are grouped by the subsystem or pathway that their identifiers have in BiGG, VMH, KEGG or MetaCyc, so a group may be only a fragment of its pathway.

reaction | equation | compartment | EC | gene rule | PMID
DDPA: 3-deoxy-D-arabino-heptulosonate 7-phosphate synthetase | D-Erythrose 4-phosphate + Water + Phosphoenolpyruvate → 2-Dehydro-3-deoxy-D-arabino-heptonate 7-phosphate + hydrogenphosphate | cytosol | 4.1.2.15 | unknown genes and g.1364.peg.2409 | -
DHQS: 3-dehydroquinate synthase | 2-Dehydro-3-deoxy-D-arabino-heptonate 7-phosphate → 3-Dehydroquinate + hydrogenphosphate | cytosol | 4.2.3.4 | g.1364.peg.996 | -
DHQTi: 3-dehydroquinate dehydratase, irreversible | 3-Dehydroquinate → 3-Dehydroshikimate + Water | cytosol | 4.2.1.10 | g.1364.peg.480 | -
SHK3Dr: shikimate dehydrogenase | 3-Dehydroshikimate + proton + Nicotinamide adenine dinucleotide phosphate - reduced ⇌ Shikimate + Nicotinamide adenine dinucleotide phosphate | cytosol | 1.1.1.25 | g.1364.peg.1140 or g.1364.peg.418 or g.1364.peg.2794 or g.1364.peg.2549 | -
SHKK: shikimate kinase | ATP + Shikimate → ADP + proton + Shikimate 5-phosphate | cytosol | 2.7.1.71 | g.1364.peg.1453 or g.1364.peg.583 | -
PSCVT: 3-phosphoshikimate 1-carboxyvinyltransferase | Shikimate 5-phosphate + Phosphoenolpyruvate ⇌ 5-O-(1-Carboxyvinyl)-3-phosphoshikimate + hydrogenphosphate | cytosol | 2.5.1.19 | - | -
CHORS: chorismate synthase | 5-O-(1-Carboxyvinyl)-3-phosphoshikimate → chorismate + hydrogenphosphate | cytosol | 4.2.3.5 | g.1364.peg.836 | -
ANS: anthranilate synthase | chorismate + L-glutamine → anthranilate + L-glutamate + proton + Pyruvate | cytosol | 4.1.3.27 | g.1364.peg.900 and g.1364.peg.772 | -
ANPRT: anthranilate phosphoribosyltransferase | anthranilate + 5-Phospho-alpha-D-ribose 1-diphosphate → N-(5-Phospho-D-ribosyl)anthranilate + Diphosphate | cytosol | 2.4.2.18 | g.1364.peg.490 | -
PHETA1: Phenylalanine Transaminase | 2-Oxoglutarate + L-phenylalanine ⇌ keto-phenylpyruvate + L-glutamate | cytosol | 2.6.1.1, 2.6.1.42, 2.6.1.5, 2.6.1.57, 2.6.1.58, 2.6.1.9 | g.1364.peg.885 or g.1364.peg.2151 or (g.1364.peg.410 and unknown gene) | -
TYRTA: Tyrosine Transaminase | 2-Oxoglutarate + L-tyrosine ⇌ 3-(4-hydroxyphenyl)pyruvate + L-glutamate | cytosol | 2.6.1.1, 2.6.1.5, 2.6.1.57, 2.6.1.9 | g.1364.peg.2151 or g.1364.peg.885 or g.1364.peg.516 or g.1364.peg.1651 or g.1364.peg.2193 or g.1364.peg.365 or g.1364.peg.2151 or g.1364.peg.885 or (unknown gene and g.1364.peg.410) | -
IGPS: indole-3-glycerol-phosphate synthase | 1-(2-Carboxyphenylamino)-1-deoxy-D-ribulose 5-phosphate + proton → C-(3-Indolyl)-glycerol 3-phosphate + Carbon dioxide + Water | cytosol | 4.1.1.48 | g.1364.peg.768 | -
TRPS1: tryptophan synthase (indoleglycerol phosphate) | C-(3-Indolyl)-glycerol 3-phosphate + L-serine → L-tryptophan + Glyceraldehyde 3-phosphate + Water | cytosol | 4.2.1.20 | (g.1364.peg.69 and g.1364.peg.637) or g.1364.peg.2072 | -
TRPS3: tryptophan synthase (indoleglycerol phosphate) | C-(3-Indolyl)-glycerol 3-phosphate → Glyceraldehyde 3-phosphate + Indole | cytosol | 4.1.2.8, 4.2.1.20 | (g.1364.peg.637 and g.1364.peg.69) or g.1364.peg.2072 | -
TRPS2: tryptophan synthase (indole) | Indole + L-serine → Water + L-tryptophan | cytosol | 4.2.1.122, 4.2.1.20 | (g.1364.peg.637 and g.1364.peg.69) or g.1364.peg.2072 | -
PPND: prephenate dehydrogenase | Nicotinamide adenine dinucleotide + Prephenate → 3-(4-hydroxyphenyl)pyruvate + Carbon dioxide + Nicotinamide adenine dinucleotide - reduced | cytosol | 1.3.1.12 | g.1364.peg.1285 | -
PPND2: PrephenateNADP+ oxidoreductase(decarboxylating) | Nicotinamide adenine dinucleotide phosphate + Prephenate → 3-(4-hydroxyphenyl)pyruvate + Carbon dioxide + Nicotinamide adenine dinucleotide phosphate - reduced | cytosol | 1.3.1.13 | g.1364.peg.1285 | -
PPNDH: prephenate dehydratase | proton + Prephenate → Carbon dioxide + Water + keto-phenylpyruvate | cytosol | 4.2.1.51 | g.1364.peg.50 or g.1364.peg.2831 | -